One subsystem of Path2Models BMID000000142595, a genome-scale metabolic model of Streptococcus dysgalactiae subsp. equisimilis (strain ATCC 12394 / D166B): 2 reactions and 2 genes.
The model assigns no subsystems; reactions are grouped by the KEGG pathway of their KEGG reaction, so a group may be only a fragment of its pathway. Arrows are two-way because the pipeline did not curate directions.

reaction | equation | compartment | EC | gene rule | PMID
acetaldehyde:NAD+ oxidoreductase (CoA-acetylating) | H(+) + NADH(2-) + acetyl-CoA(4-) <-> CoA + acetaldehyde + NAD(+) | intracellular | 1.2.1.10 | SDE12394_00225 | -
R03966 | (3E)-2-oxohex-3-enedioate <-> (3E)-2-oxohex-3-enedioate | intracellular | 5.3.2.-, 5.3.2.6 | SDE12394_05065 | -

Genes: SDE12394_05065, SDE12394_00225

Subsystem: Dioxin degradation